Organism: Bos taurus
Category: Metabolic

Description:
A triglyceride (TG, triacylglycerol, TAG, or triacylglyceride) is an ester derived from glycerol and three fatty acids. Triglycerides are the main constituents of body fat in humans and other animals, as well as vegetable fat. They are also present in the blood to enable the bidirectional transference of adipose fat and blood glucose from the liver, and are a major component of human skin oils (Wikipedia). De novo biosynthesis of triglycerides is also known as the phosphatidic acid pathway, and it is mainly associated with the liver and adipose tissue. All membrane-localized enzymes are coloured dark green in the image. First, dihydroxyacetone phosphate (or glycerone phosphate) from glycolysis is used by the cytosolic enzyme glycerol-3-phosphate dehydrogenase [NAD(+)] to synthesize sn-glycerol 3-phosphate. Second, the mitochondrial outer membrane enzyme glycerol-3-phosphate acyltransferase esterifies an acyl-group to the sn-1 position of sn-glycerol 3-phosphate to form 1-acyl-sn-glycerol 3-phosphate (lysophosphatidic acid or LPA). The next three steps are localized to the endoplasmic reticulum membrane. The enzyme 1-acyl-sn-glycerol-3-phosphate acyltransferase converts LPA into phosphatidic acid (1,2-diacyl-sn-glycerol 3-phosphate) by esterifying an acyl-group to the sn-2 position of the glycerol backbone. Next, magnesium-dependent phosphatidate phosphatase catalyzes the conversion of phosphatidic acid into diacylglycerol. Last, the enzyme diacylglycerol O-acyltransferase synthesizes triacylglycerol from diacylglycerol and a fatty acyl-CoA.

Proteins:
Glycerol-3-phosphate dehydrogenase [NAD(+)], cytoplasmic (GPD1, Q5EA88); Dihydroxyacetone phosphate acyltransferase (GNPAT, A4IF87); Lipin 1 (LPIN1, E1BPE8); Diacylglycerol O-acyltransferase 1 (DGAT1, Q8MK44); 1-acyl-sn-glycerol-3-phosphate acyltransferase alpha (AGPAT1, Q95JH2)

Metabolites:
Clupanodonoyl-CoA; Coenzyme A; DG(18:3(6Z,9Z,12Z)/20:5(5Z,8Z,11Z,14Z,17Z)/0:0); Dihydroxyacetone phosphate; Eicosapentaenoyl-CoA; Glycerol 3-phosphate; Hydrogen Ion; LPA(18:3(6Z,9Z,12Z)/0:0); NAD; NADH; PA(18:3(6Z,9Z,12Z)/20:5(5Z,8Z,11Z,14Z,17Z)); Phosphate; TG(18:3(6Z,9Z,12Z)/20:5(5Z,8Z,11Z,14Z,17Z)/22:5(7Z,10Z,13Z,16Z,19Z)); Water; gamma-Linolenoyl-CoA

Reactions:
1. NADH + Dihydroxyacetone phosphate + Hydrogen Ion => NAD + Glycerol 3-phosphate; catalysed by Glycerol-3-phosphate dehydrogenase [NAD(+)], cytoplasmic (GPD1)
2. gamma-Linolenoyl-CoA + Glycerol 3-phosphate => Coenzyme A + LPA(18:3(6Z,9Z,12Z)/0:0); catalysed by Dihydroxyacetone phosphate acyltransferase (GNPAT)
3. Transport: LPA(18:3(6Z,9Z,12Z)/0:0) [Mitochondrial Outer Membrane] => LPA(18:3(6Z,9Z,12Z)/0:0) [Endoplasmic Reticulum Membrane]
4. Eicosapentaenoyl-CoA + LPA(18:3(6Z,9Z,12Z)/0:0) => Coenzyme A + PA(18:3(6Z,9Z,12Z)/20:5(5Z,8Z,11Z,14Z,17Z)); catalysed by 1-acyl-sn-glycerol-3-phosphate acyltransferase alpha (AGPAT1)
5. Water + PA(18:3(6Z,9Z,12Z)/20:5(5Z,8Z,11Z,14Z,17Z)) => Phosphate + DG(18:3(6Z,9Z,12Z)/20:5(5Z,8Z,11Z,14Z,17Z)/0:0); catalysed by Lipin 1 (LPIN1)
6. Clupanodonoyl-CoA + DG(18:3(6Z,9Z,12Z)/20:5(5Z,8Z,11Z,14Z,17Z)/0:0) => Coenzyme A + TG(18:3(6Z,9Z,12Z)/20:5(5Z,8Z,11Z,14Z,17Z)/22:5(7Z,10Z,13Z,16Z,19Z)); catalysed by Diacylglycerol O-acyltransferase 1 (DGAT1)

Linked pathways:
Glycolysis via Dihydroxyacetone phosphate

Pathway: De Novo Triacylglycerol Biosynthesis TG(18:3(6Z,9Z,12Z)/20:5(5Z,8Z,11Z,14Z,17Z)/22:5(7Z,10Z,13Z,16Z,19Z)) (SMP0075772, PW076788)